SRR9275513.asm1 (Gibbons-Lab/2021_microbiome_course_data): Transport, ABC system
Organism: an organism or community that the file does not name
6 reactions and 14 genes.
The model file names no subsystems; reactions are grouped by the subsystem or pathway that their identifiers have in BiGG, VMH, KEGG or MetaCyc, so a group may be only a fragment of its pathway.

1. GABA transport via ABC system  periplasm (4ABUTabcpp)
   4-Aminobutanoate [periplasm] + ATP [cytosol] + H2O [cytosol] → 4-Aminobutanoate [cytosol] + ADP [cytosol] + H+ [cytosol] + Phosphate [cytosol]
   Genes: k141_80_75

2. L Alaninylglutamate  LalaLglu  transport via ABC system  periplasm (ALAGLUabcpp)
   L-alanine-L-glutamate [periplasm] + ATP [cytosol] + H2O [cytosol] → L-alanine-L-glutamate [cytosol] + ADP [cytosol] + H+ [cytosol] + Phosphate [cytosol]
   Genes: (k141_127_39 and k141_127_42 and k141_163_4 and k141_20_11 and k141_84_46) or (k141_127_39 and k141_133_14 and k141_163_4 and k141_20_11 and k141_84_46) or (k141_127_39 and k141_163_4 and k141_20_11 and k141_84_46 and k141_84_49)

3. Carnosine transport via ABC system  periplasm (CARNabcpp)
   ATP [cytosol] + L-Carnosine [periplasm] + H2O [cytosol] → ADP [cytosol] + L-Carnosine [cytosol] + H+ [cytosol] + Phosphate [cytosol]
   Genes: (k141_127_39 and k141_127_42 and k141_163_4 and k141_20_11 and k141_84_46) or (k141_127_39 and k141_133_14 and k141_163_4 and k141_20_11 and k141_84_46) or (k141_127_39 and k141_163_4 and k141_20_11 and k141_84_46 and k141_84_49)

4. Phenylacetaldehyde transport via ABC system  periplasm (PACALtabcpp)
   ATP [cytosol] + H2O [cytosol] + Phenylacetaldehyde [periplasm] → ADP [cytosol] + H+ [cytosol] + Phenylacetaldehyde [cytosol] + Phosphate [cytosol]
   Genes: k141_101_20

5. Phenyl ethylamine transport via ABC system  periplasm (PEAtabcpp)
   ATP [cytosol] + H2O [cytosol] + Phenethylamine [periplasm] → ADP [cytosol] + H+ [cytosol] + Phenethylamine [cytosol] + Phosphate [cytosol]
   Genes: k141_101_20

6. Urea transport via ABC system (periplasm) (UREAabcpp)
   ATP [cytosol] + H2O [cytosol] + Urea [periplasm] → ADP [cytosol] + H+ [cytosol] + Phosphate [cytosol] + Urea [cytosol]
   Genes: (k141_75_29 and k141_75_30 and k141_75_32) or (k141_75_30 and k141_75_32 and k141_84_84 and k141_84_88)